Organism: Homo sapiens
Category: Metabolic

Summary
A triglyceride (TG, triacylglycerol, TAG, or triacylglyceride) is an ester derived from glycerol and three fatty acids. Triglycerides are the main constituents of body fat in humans and other animals, as well as vegetable fat. They are also present in the blood to enable the bidirectional transference of adipose fat and blood glucose from the liver, and are a major component of human skin oils. (Wikipedia) De novo biosynthesis of triglycerides is also known as the phosphatidic acid pathway, and it is mainly associated with the liver and adipose tissue. All membrane-localized enzymes are coloured dark green in the image. First, dihydroxyacetone phosphate (or glycerone phosphate) from glycolysis is used by the cytosolic enzyme glycerol-3-phosphate dehydrogenase [NAD(+)] to synthesize sn-glycerol 3-phosphate. Second, the mitochondrial outer membrane enzyme glycerol-3-phosphate acyltransferase esterifies an acyl-group to the sn-1 position of sn-glycerol 3-phosphate to form 1-acyl-sn-glycerol 3-phosphate (lysophosphatidic acid or LPA). The next three steps are localized to the endoplasmic reticulum membrane. The enzyme 1-acyl-sn-glycerol-3-phosphate acyltransferase converts LPA into phosphatidic acid (1,2-diacyl-sn-glycerol 3-phosphate) by esterifying an acyl-group to the sn-2 position of the glycerol backbone. Next, magnesium-dependent phosphatidate phosphatase catalyzes the conversion of phosphatidic acid into diacylglycerol. Last, the enzyme diacylglycerol O-acyltransferase synthesizes triacylglycerol from diacylglycerol and a fatty acyl-CoA.

Reactions and transport
1. NADH + Dihydroxyacetone phosphate + Hydrogen Ion => NAD + Glycerol 3-phosphate; enzyme: Glycerol-3-phosphate dehydrogenase [NAD(+)], cytoplasmic (GPD1)
2. Isononadecanoyl-CoA + Glycerol 3-phosphate => Coenzyme A + LPA(i-19:0/0:0); enzyme: Glycerol-3-phosphate acyltransferase 1, mitochondrial (GPAM)
3. LPA(i-19:0/0:0) + Anteisopentacosanoyl-CoA => Coenzyme A + PA(i-19:0/a-25:0); enzyme: 1-acyl-sn-glycerol-3-phosphate acyltransferase alpha (AGPAT1)
4. PA(i-19:0/a-25:0) + Water => Phosphate + DG(i-19:0/a-25:0/0:0); enzyme: Phosphatidate phosphatase LPIN1 (LPIN1)
5. Anteisopentacosanoyl-CoA + DG(i-19:0/a-25:0/0:0) => Coenzyme A + TG(i-19:0/a-25:0/a-25:0); enzyme: Diacylglycerol O-acyltransferase 1 (DGAT1)

Linked pathways
Glycolysis via Dihydroxyacetone phosphate

Proteins
Glycerol-3-phosphate acyltransferase 1, mitochondrial (GPAM, Q9HCL2); Glycerol-3-phosphate dehydrogenase [NAD(+)], cytoplasmic (GPD1, P21695); 1-acyl-sn-glycerol-3-phosphate acyltransferase alpha (AGPAT1, Q99943); Diacylglycerol O-acyltransferase 1 (DGAT1, O75907); Phosphatidate phosphatase LPIN1 (LPIN1, Q14693)

Metabolites
Anteisopentacosanoyl-CoA; Coenzyme A; DG(i-19:0/a-25:0/0:0); Dihydroxyacetone phosphate; Glycerol 3-phosphate; Hydrogen Ion; Isononadecanoyl-CoA; LPA(i-19:0/0:0); NAD; NADH; PA(i-19:0/a-25:0); Phosphate; TG(i-19:0/a-25:0/a-25:0); Water

References
PMID 18238778, PMID 21873652, PMID 16214399, PMID 8944226, PMID 24549054, PMID 7772607, PMID 14702039, PMID 17974005

Pathway: De Novo Triacylglycerol Biosynthesis TG(i-19:0/a-25:0/a-25:0) (SMP0039720, PW040624)